FNEB6-bin-2_model_KBase_model (celawson87/reverseEcology): beta-Alanine metabolism
Organism: an organism or community that the file does not name
6 reactions and 10 genes.
The model file names no subsystems; reactions are grouped by the subsystem or pathway that their identifiers have in BiGG, VMH, KEGG or MetaCyc, so a group may be only a fragment of its pathway.

1. 3 Oxopropanoate NAD oxidoreductase decarboxylating CoA acetylating (rxn00501_c0), EC 1.2.1.18, 1.2.1.27
   NAD + CoA + 3-Oxopropanoate <=> NADH + CO2 + Acetyl-CoA  (cytosol_0)
   Genes: FNEB6-bin-2.genome.CDS.2859

2. N-Acetyl-beta-alanine amidohydrolase (rxn00658_c0), EC 3.5.1.21
   H2O + N-Acetyl-beta-alanine <=> Acetate + beta-Alanine  (cytosol_0)
   Genes: FNEB6-bin-2.genome.CDS.1966

3. 3 aminopropanal NAD oxidoreductase (rxn00653_c0), EC 1.2.1.-, 1.2.1.19, 1.2.1.3
   NADH + 2 H+ + beta-Alanine <=> H2O + NAD + 3-Aminopropanal  (cytosol_0)
   Genes: FNEB6-bin-2.genome.CDS.3681 or FNEB6-bin-2.genome.CDS.784 or FNEB6-bin-2.genome.CDS.3089 or FNEB6-bin-2.genome.CDS.2691

4. Pantoate beta alanine ligase AMP forming (rxn01791_c0), EC 6.3.2.1
   ATP + beta-Alanine + Pantoate => PPi + AMP + 2 H+ + PAN  (cytosol_0)
   Genes: FNEB6-bin-2.genome.CDS.2092

5. 3-Hydroxypropionyl-CoA hydro-lyase (rxn02181_c0), EC 4.2.1.116, 4.2.1.17
   3-Hydroxypropanoyl-CoA <=> H2O + Acrylyl-CoA  (cytosol_0)
   Genes: FNEB6-bin-2.genome.CDS.3426 or FNEB6-bin-2.genome.CDS.3450

6. beta alanyl CoA ammonia lyase acryloyl CoA forming (rxn02182_c0), EC 4.3.1.6
   beta-Alanyl-CoA <=> NH3 + Acrylyl-CoA  (cytosol_0)
   Genes: FNEB6-bin-2.genome.CDS.3229

Genes: FNEB6-bin-2.genome.CDS.2859, FNEB6-bin-2.genome.CDS.1966, FNEB6-bin-2.genome.CDS.3426, FNEB6-bin-2.genome.CDS.3450, FNEB6-bin-2.genome.CDS.3229, FNEB6-bin-2.genome.CDS.3681, FNEB6-bin-2.genome.CDS.784, FNEB6-bin-2.genome.CDS.3089, FNEB6-bin-2.genome.CDS.2691, FNEB6-bin-2.genome.CDS.2092